One subsystem of AGORA2 Escherichia coli DEC12B, a genome-scale metabolic model of Escherichia coli DEC12B, version 2.01: 25 reactions and 43 genes.

- 2-(alpha-D-Mannosyl)-3-phosphoglycerate + Water <=> proton + 2(alpha-D-Mannosyl)-D-glycerate + hydrogenphosphate in the cytosol. alpha-D-mannosyl-3-phosphoglycerate phosphohydrolase, encoded by WP_000213425.1.
- ATP + Erythritol <=> ADP + D-Erythritol 4-phosphate in the cytosol. ATP:erythritol 4-phosphotransferase, encoded by BD23_RS02520 or WP_000136788.1.
- beta-D-fructofuranose 2,6-bisphosphate(4-) + Water => D-Fructose 6-phosphate + hydrogenphosphate in the cytosol. Fructose-2, 6-Bisphosphate 2-Phosphatase (EC 3.1.3.46), encoded by BD23_RS22375.
- ADP + D-Fructose 6-phosphate <=> AMP + D-Fructose 1,6-bisphosphate + proton in the cytosol. ADP:D-fructose-6-phosphate 1-phosphotransferase, encoded by WP_000621656.1 or BD23_RS03865 or WP_001300603.1.
- D-Mannitol 1-phosphate + Nicotinamide adenine dinucleotide <=> D-Fructose 6-phosphate + proton + Nicotinamide adenine dinucleotide - reduced in the cytosol. mannitol-1-phosphate 5-dehydrogenase (EC 1.1.1.17), encoded by (BD23_RS03005 or WP_000645405.1) or (WP_000645405.1 or BD23_RS03005).
- D-Mannose 6-phosphate <=> D-Fructose 6-phosphate in the cytosol. Mannose-6-Phosphate Isomerase (EC 5.3.1.8), encoded by WP_001170701.1 or BD23_RS15845.
- Nicotinamide adenine dinucleotide + D-Sorbitol 6-phosphate <=> D-Fructose 6-phosphate + proton + Nicotinamide adenine dinucleotide - reduced in the cytosol. sorbitol-6-phosphate dehydrogenase (EC 1.1.1.140), encoded by BD23_RS09090 or BD23_RS09090.
- L-fucose <=> L-fuculose in the cytosol. L-fucose isomerase (EC 5.3.1.25), encoded by WP_000724173.1 or BD23_RS08570.
- ATP + L-fuculose => ADP + L-Fuculose 1-phosphate + proton in the cytosol. L-fuculokinase (EC 2.7.1.51), encoded by (BD23_RS08565 or WP_000808376.1) or WP_001171691.1.
- L-Fuculose 1-phosphate <=> Dihydroxyacetone phosphate + (S)-lactaldehyde in the cytosol. L-fuculose 1-phosphate aldolase (EC 4.1.2.17), encoded by BD23_RS08580 or BD23_RS06600.
- D-Fructose 1-phosphate <=> Dihydroxyacetone phosphate + D-Glyceraldehyde in the cytosol. D-Fructose 1-Phosphate D-Glyceraldehyde-3-Phosphate-Lyase (EC 4.1.2.13), encoded by BD23_RS07885.
- L-Rhamnulose 1-phosphate <=> Dihydroxyacetone phosphate + (S)-lactaldehyde in the cytosol. Rhamnulose-1-phosphate aldolase (EC 4.1.2.19), encoded by WP_001179764.1 or BD23_RS02645.
- ATP + D-Glyceraldehyde => ADP + Glyceraldehyde 3-phosphate + proton in the cytosol. Triokinase (EC 2.7.1.28), encoded by WP_001298991.1 or BD23_RS22225.
- ATP + L-fucose => ADP + L-Fucose 1-phosphate + proton in the cytosol. Fucokinase (EC 2.7.1.52), encoded by WP_000091263.1 or BD23_RS11970.
- GDP-alpha-D-mannose(2-) => GDP-4-dehydro-6-deoxy-alpha-D-mannose(2-) + Water in the cytosol. GDP-D-Mannose Dehydratase (EC 4.2.1.47), encoded by WP_001044795.1 or BD23_RS12795.
- Water + mannotriose (beta-1,4) <=> D-Galactose + Melibiose in the cytosol. Alpha-galactosidase (EC 3.2.1.22), encoded by BD23_RS01210.
- Water + D-Mannitol 1-phosphate => D-Mannitol + hydrogenphosphate in the cytosol. mannitol 1 phosphatase, encoded by BD23_RS19025.
- D-Mannitol + Nicotinamide adenine dinucleotide <=> proton + D-Mannose + Nicotinamide adenine dinucleotide - reduced in the cytosol. mannitol:NAD+ 1-oxidoreductase, encoded by WP_000228389.1.
- ATP + D-Mannose => ADP + proton + D-Mannose 6-phosphate in the cytosol. Hexokinase (D-Mannose:ATP) (EC 2.7.1.1, 2.7.1.7), no gene assigned.
- L-Rhamnose <=> L-Rhamnulose in the cytosol. L-rhamnose isomerase (EC 5.3.1.14), encoded by (WP_001300077.1 or BD23_RS02640) or (WP_001300077.1 or BD23_RS02640).
- ATP + L-Rhamnulose => ADP + proton + L-Rhamnulose 1-phosphate in the cytosol. rhamnulokinase (EC 2.7.1.5), encoded by WP_000144076.1 or BD23_RS02635.
- Water + Nicotinamide adenine dinucleotide + Salicylaldehyde <=> 2 proton + Nicotinamide adenine dinucleotide - reduced + Salicylic acid, o-Hydroxybenzoic acid in the cytosol. salicylaldehyde:NAD+ oxidoreductase, encoded by WP_000799956.1 or BD23_RS05165 or WP_001289165.1.
- D-glucose <=> D-Fructose in the cytosol. xylose isomerase (EC 5.3.1.5), encoded by (BD23_RS02830 or WP_001149592.1) or (BD23_RS01950 or WP_000790009.1).
- ATP + D-Fructose => ADP + D-Fructose 6-phosphate + proton in the cytosol. Hexokinase (D-Fructose:ATP) (EC 2.7.1.1, 2.7.1.4), no gene assigned.
- ATP + D-Fructose => ADP + D-Fructose 1-phosphate + proton in the cytosol. Ketohexokinase (EC 2.7.1.3), encoded by BD23_RS02245.

Subsystem: Fructose and mannose metabolism